AGORA2 Klebsiella pneumoniae subsp pneumoniae Ecl8: Purine catabolism
Organism: Klebsiella pneumoniae subsp pneumoniae Ecl8
16 reactions and 25 genes.
Reactions are grouped by the subsystem they have in other AGORA2 strains.

- 5-amino-1-(5-phospho-D-ribosyl)imidazole-4-carboxylate + H+ -> 5-amino-1-(5-phospho-D-ribosyl)imidazole + CO2 in the cytoplasm. 5aizc decarboxylase (EC 4.1.1.21), encoded by (BN373_RS19745 and BN373_RS19750) or BN373_RS19750 or BN373_RS19745.
- 5-Hydroxyisourate + H2O <-> 5-Hydroxy-2-oxo-4-ureido-2,5-dihydro-1H-imidazole-5-carboxylate + H+ in the cytoplasm. 5-Hydroxyisourate amidohydrolase, encoded by BN373_RS24955 or WP_011154555.1 or BN373_RS16200 or WP_004222144.1 or WP_004176586.1.
- Adenosine + H2O + H+ -> Inosine + Ammonium in the cytoplasm. Adenosine Deaminase (EC 3.5.4.4), encoded by BN373_RS12115 or WP_004151209.1.
- Inosine + phosphate <-> Hypoxanthine + alpha-D-Ribose 1-phosphate in the cytoplasm. Purine-Nucleoside Phosphorylase (Inosine) (EC 2.4.2.1, 2.4.2.15), encoded by BN373_RS22195 or WP_002887789.1.
- Deoxyinosine + phosphate <-> 2-Deoxy-D-ribose 1-phosphate + Hypoxanthine in the cytoplasm. Purine-Nucleoside Phosphorylase (Deoxyinosine) (EC 2.4.2.1, 2.4.2.4), encoded by BN373_RS22195 or WP_002887789.1.
- 2-deoxyadenosine + phosphate <-> 2-Deoxy-D-ribose 1-phosphate + Adenine in the cytoplasm. Purine-Nucleoside Phosphorylase (Deoxyadenosine) (EC 2.4.2.1), encoded by BN373_RS22195 or WP_002887789.1.
- Deoxyguanosine + phosphate <-> 2-Deoxy-D-ribose 1-phosphate + Guanine in the cytoplasm. Purine-Nucleoside Phosphorylase (Deoxyguanosine) (EC 2.4.2.1, 2.4.2.4), encoded by BN373_RS22195 or WP_002887789.1.
- Guanine + H2O + H+ -> Ammonium + Xanthine in the cytoplasm. Guanine Deaminase (EC 3.5.4.3), encoded by WP_004224957.1 or BN373_RS12930 or WP_004151209.1 or BN373_RS12115.
- Diphosphate + Xanthosine 5-phosphate <-> 5-Phospho-alpha-D-ribose 1-diphosphate + Xanthine in the cytoplasm. Xanthine phosphoribosyltransferase, reversible (EC 2.4.2.22, 2.4.2.8), encoded by BN373_RS21455 or BN373_RS20895 or WP_002889733.1.
- Guanosine + phosphate <-> Guanine + alpha-D-Ribose 1-phosphate in the cytoplasm. Purine-Nucleoside Phosphorylase (Guanosine) (EC 2.4.2.1, 2.4.2.15), encoded by BN373_RS22195 or WP_002887789.1.
- Nebularine + phosphate <-> Purine + alpha-D-Ribose 1-phosphate in the cytoplasm. Purine nucleoside:orthophosphate ribosyltransferase, encoded by WP_002887789.1.
- Adenosine + H2O -> Adenine + D-ribose in the cytoplasm. adenosine hydrolase (EC 3.2.2.8), encoded by BN373_RS12350 or BN373_RS21995 or WP_004184774.1 or BN373_RS09540.
- Allantoin + H2O -> allantoate + H+ in the cytoplasm. allantoinase (EC 3.5.2.5), encoded by WP_004224949.1.
- allantoate + H2O <-> (-)-Ureidoglycolate + Urea in the cytoplasm. Allantoate amidinohydrolase (EC 3.5.3.4), encoded by WP_004223747.1.
- Allantoin <-> (R)-Allantoin in the cytoplasm. (S)(+)-Allantoin racemase, encoded by BN373_RS12945.
- H2O + IMP -> Inosine + phosphate in the cytoplasm. 5-Nucleotidase (IMP) (EC 3.1.3.5, 3.1.3.99), encoded by BN373_RS00755 or BN373_RS19830.

Genes: BN373_RS19745, BN373_RS19750, BN373_RS24955, WP_011154555.1, BN373_RS16200, WP_004222144.1, WP_004176586.1, BN373_RS12115, WP_004151209.1, BN373_RS12350, BN373_RS21995, WP_004184774.1, BN373_RS09540, WP_004223747.1, WP_004224949.1, BN373_RS12945, WP_004224957.1, BN373_RS12930, BN373_RS00755, BN373_RS19830, WP_002887789.1, BN373_RS22195, BN373_RS21455, BN373_RS20895, WP_002889733.1